Glutamate metabolism in an organism or community that the file does not name
Subsystem of SRR9275250.asm1 (Gibbons-Lab/2021_microbiome_course_data), a genome-scale metabolic model of an organism or community that the file does not name. It holds 7 reactions and 13 genes.
The model file names no subsystems; reactions are grouped by the subsystem or pathway that their identifiers have in BiGG, VMH, KEGG or MetaCyc, so a group may be only a fragment of its pathway.

reaction | equation | compartment | EC | gene rule | PMID
UDP N acetylglucosamine diphosphorylase | N-Acetyl-D-glucosamine 1-phosphate + H+ + UTP <=> Diphosphate + UDP-N-acetyl-D-galactosamine | cytosol | 2.7.7.23 | k141_3_66 | -
Glutamine synthetase | ATP + L-Glutamate + Ammonium => ADP + L-Glutamine + H+ + Phosphate | cytosol | 6.3.1.2 | k141_30_174 or k141_30_19 | -
Glutaminase | L-Glutamine + H2O => L-Glutamate + Ammonium | cytosol | 1.4.1.13, 1.4.7.1, 3.5.1.2, 3.5.1.38, 4.3.3.6, 6.3.4.2, 6.3.5.2, 6.3.5.4, 6.3.5.5 | k141_19_47 or k141_23_19 or k141_30_195 or k141_5_59 or k141_5_60 or (k141_26_70 and k141_26_71) | -
Glutamate dehydrogenase  NAD | L-Glutamate + H2O + NAD+ <=> 2-Oxoglutarate + H+ + NADH + Ammonium | cytosol | 1.4.1.2, 1.4.1.3, 1.4.1.4 | k141_13_60 | -
Glutamate dehydrogenase (NADP) | L-Glutamate + H2O + NADP+ <=> 2-Oxoglutarate + H+ + NADPH + Ammonium | cytosol | 1.4.1.13, 1.4.1.3, 1.4.1.4 | k141_13_60 or (k141_19_47 and k141_19_48) | -
Glutamate synthase  NADH2 | 2-Oxoglutarate + L-Glutamine + H+ + NADH => 2 L-Glutamate + NAD+ | cytosol | 1.4.1.14 | k141_19_47 or k141_19_48 or k141_19_50 or (k141_19_47 and k141_19_48) | -
Glutamate synthase (NADPH) | 2-Oxoglutarate + L-Glutamine + H+ + NADPH => 2 L-Glutamate + NADP+ | cytosol | 1.4.1.13 | k141_19_47 or k141_19_48 or k141_19_50 or (k141_19_47 and k141_19_48) | -